One subsystem of Generated by homology with MetaCyc database (JunGeng/Microbiota-D3), a genome-scale metabolic model of an organism or community that the file does not name: 4 reactions and 4 genes.

reaction | equation | compartment | EC | gene rule | PMID
aspartate kinase;aspartokinase | ATP + L-aspartate => ADP + L-aspartyl-4-phosphate | system | 2.7.2.4 | WP_040894470.1 | -
aspartate semialdehyde dehydrogenase;aspartate-beta-semialdehyde dehydrogenase;aspartate-semialdehyde dehydrogenase | L-aspartate 4-semialdehyde + NADP+ + phosphate <=> L-aspartyl-4-phosphate + NADPH + H+ | system | 1.2.1.11 | WP_008117882.1 | -
carboxyspermidine dehydrogenase | L-aspartate 4-semialdehyde + NADPH + H+ + putrescine => carboxyspermidine + NADP+ + H2O | system | 1.5.1.43 | WP_008120840.1 | -
carboxyspermidine decarboxylase | carboxyspermidine + H+ => CO2 + spermidine | system | - | WP_008120838.1 | 20534592

Genes: WP_040894470.1, WP_008117882.1, WP_008120840.1, WP_008120838.1

Subsystem: spermidine biosynthesis II